Methionine and cysteine metabolism in Bacillus pumilus TUAT1
Subsystem of AGORA2 Bacillus pumilus TUAT1, a genome-scale metabolic model of Bacillus pumilus TUAT1, version 2.01. It holds 30 reactions and 26 genes.

1. O-Acetyl-L-homoserine acetate-lyase (AHSERL3), EC 2.5.1.49
   O-Acetyl-L-homoserine + Reduced thioredoxin + thiosulfate(2-) <=> Acetate + proton + L-homocysteine + Sulfite + Oxidized thioredoxin  (cytosol)
   Genes: Bacillus_pumilus_TUAT1__.RAST.CDS.1162 or Bacillus_pumilus_TUAT1__.RAST.CDS.876

2. cysteine synthase (Thiosulfate) (CYSS3r), EC 2.5.1.47
   O-Acetyl-L-serine + Reduced thioredoxin + thiosulfate(2-) <=> Acetate + L-cysteine + proton + Sulfite + Oxidized thioredoxin  (cytosol)
   Genes: Bacillus_pumilus_TUAT1__.RAST.CDS.2796 or Bacillus_pumilus_TUAT1__.RAST.CDS.76

3. Cysteine Desulfhydrase (CYSDS), EC 4.4.1.1
   L-cysteine + Water => Hydrogen sulfide + Ammonium + Pyruvate  (cytosol)
   Genes: Bacillus_pumilus_TUAT1__.RAST.CDS.2456 or (Bacillus_pumilus_TUAT1__.RAST.CDS.2967 or Bacillus_pumilus_TUAT1__.RAST.CDS.1163)

4. O-acetylhomoserine (thiol)-lyase (AHSERL2), EC 2.5.1.49
   O-Acetyl-L-homoserine + Hydrogen sulfide => Acetate + proton + L-homocysteine  (cytosol)
   Genes: Bacillus_pumilus_TUAT1__.RAST.CDS.876 or Bacillus_pumilus_TUAT1__.RAST.CDS.1162

5. Cystathionine Beta-Synthase (CYSTS), EC 4.2.1.22
   L-homocysteine + L-serine => L-cystathionine + Water  (cytosol)
   Genes: Bacillus_pumilus_TUAT1__.RAST.CDS.2457

6. Cystathionine G-Lyase (CYSTGL), EC 4.4.1.1
   L-cystathionine + Water => 2-Oxobutanoate + L-cysteine + Ammonium  (cytosol)
   Genes: Bacillus_pumilus_TUAT1__.RAST.CDS.2456

7. O-Acetyl-L-homoserine succinate-lyase (adding cysteine) (METB1), EC 2.5.1.48
   O-Acetyl-L-homoserine + L-cysteine => Acetate + L-cystathionine + proton  (cytosol)
   Genes: Bacillus_pumilus_TUAT1__.RAST.CDS.1162

8. cystathionine b-lyase (CYSTL), EC 4.4.1.8
   L-cystathionine + Water => L-homocysteine + Ammonium + Pyruvate  (cytosol)
   Genes: Bacillus_pumilus_TUAT1__.RAST.CDS.1163 or Bacillus_pumilus_TUAT1__.RAST.CDS.2967

9. homocysteine S-methyltransferase (HCYSMT), EC 2.1.1.10
   S-Adenosyl-L-methionine + L-homocysteine => S-Adenosyl-L-homocysteine + proton + L-methionine  (cytosol)
   Genes: Bacillus_pumilus_TUAT1__.RAST.CDS.272

10. Methyltransferase (5MTHCYST), EC 2.1.1.-
   5 Methyltetrahydropteroyltri L glutamate + S-Adenosyl-L-homocysteine + proton <=> S-Adenosyl-L-methionine + Tetrahydropteroyltri L glutamate  (cytosol)
   Genes: Bacillus_pumilus_TUAT1__.RAST.CDS.1261

11. S-Adenosyl-L-methionine DNA cytosine-5--methyltransferase (AMETDNAMT)
   S-Adenosyl-L-methionine + DNA cytosine => S-Adenosyl-L-homocysteine + DNA 5-methylcytosine + proton  (cytosol)
   Genes: Bacillus_pumilus_TUAT1__.RAST.CDS.2459

12. S-adenosylhomocysteine nucleosidase reversible (AHCYSNS_r), EC 3.2.2.9
   S-Adenosyl-L-homocysteine + Water <=> Adenine + S-Ribosyl-L-homocysteine  (cytosol)
   Genes: Bacillus_pumilus_TUAT1__.RAST.CDS.2458 and Bacillus_pumilus_TUAT1__.RAST.CDS.2458

13. S-ribosylhomocysteine cleavage enzyme (RHCCE), EC 4.4.1.21
   S-Ribosyl-L-homocysteine => 4,5-dihydroxy-2,3-pentanedione + L-homocysteine  (cytosol)
   Genes: Bacillus_pumilus_TUAT1__.RAST.CDS.2863

14. Homocysteine Methyltransferase (HCYSMT2), EC 2.1.1.10
   L-homocysteine + S-Methyl-L-methionine => proton + 2 L-methionine  (cytosol)
   Genes: Bacillus_pumilus_TUAT1__.RAST.CDS.272

15. Methionine Adenosyltransferase (METAT), EC 2.5.1.6
   ATP + Water + L-methionine => S-Adenosyl-L-methionine + hydrogenphosphate + Diphosphate  (cytosol)
   Genes: Bacillus_pumilus_TUAT1__.RAST.CDS.2843

16. L-methionine-S-oxide reductase, reversible (METSOXR1r), EC 1.8.4.13, 1.8.4.14
   L-Methionine Sulfoxide + Reduced thioredoxin <=> Water + L-methionine + Oxidized thioredoxin  (cytosol)
   Genes: Bacillus_pumilus_TUAT1__.RAST.CDS.1970

17. 5-MethyltetrahydrofolateL-homocysteine S-methyltransferase (METSr), EC 2.1.1.13
   5-Methyltetrahydrofolate + L-homocysteine <=> proton + L-methionine + 5,6,7,8-Tetrahydrofolate  (cytosol)
   Genes: Bacillus_pumilus_TUAT1__.RAST.CDS.1073

18. 5 methyltetrahydropteroyltriglutamate homocysteine S methyltransferase (MTHPTGHM), EC 2.1.1.14
   5 Methyltetrahydropteroyltri L glutamate + L-homocysteine => L-methionine + Tetrahydropteroyltri L glutamate  (cytosol)
   Genes: Bacillus_pumilus_TUAT1__.RAST.CDS.1261

19. O-succinylhomoserine lyase reversible (SHSL1r), EC 4.2.99.9
   L-cysteine + O-Succinyl-L-homoserine <=> L-cystathionine + proton + Succinate  (cytosol)
   Genes: Bacillus_pumilus_TUAT1__.RAST.CDS.1162

20. cysteine synthase (CYSS), EC 2.5.1.47
   O-Acetyl-L-serine + Hydrogen sulfide => Acetate + L-cysteine + proton  (cytosol)
   Genes: Bacillus_pumilus_TUAT1__.RAST.CDS.2796 or Bacillus_pumilus_TUAT1__.RAST.CDS.76

21. O-succinylhomoserine lyase (H2S), irreversible (SHSL2), EC 4.2.99.9
   Hydrogen sulfide + O-Succinyl-L-homoserine => proton + L-homocysteine + Succinate  (cytosol)
   Genes: Bacillus_pumilus_TUAT1__.RAST.CDS.876

22. 2-Hydroxy-3-keto-5-methylthiopentenyl-1-phosphate isomerase (HKMPPI), EC 5.3.2.5
   2-Hydroxy-3-keto-5-methylthiopentenyl-1-phosphate => 2,3-diketo-5-methylthio-1-phosphopentane  (cytosol)
   Genes: Bacillus_pumilus_TUAT1__.RAST.CDS.1301

23. Acireductone Synthase (Homo Sapiens) (DKMPPD3)
   2,3-diketo-5-methylthio-1-phosphopentane + Water => 1,2-Dihydroxy-5-(Methylthio)Pent-1-En-3-One + proton + hydrogenphosphate  (cytosol)
   Genes: Bacillus_pumilus_TUAT1__.RAST.CDS.1302

24. Acireductone Dixoygenase 1 (Homo Sapiens) (DKMPPD2)
   1,2-Dihydroxy-5-(Methylthio)Pent-1-En-3-One + O2 => 2-keto-4-methylthiobutyrate + Formate + proton  (cytosol)
   Genes: Bacillus_pumilus_TUAT1__.RAST.CDS.1304

25. 2-keto-4-methylthiobutyrate transamination (UNK3), EC 2.6.1.5, 2.6.1.57
   2-keto-4-methylthiobutyrate + L-glutamate => 2-Oxoglutarate + L-methionine  (cytosol)
   Genes: Bacillus_pumilus_TUAT1__.RAST.CDS.1300 or Bacillus_pumilus_TUAT1__.RAST.CDS.3571

26. homoserine O-succinyltransferase (HSST), EC 2.3.1.46
   L-homoserine + Succinyl-CoA => Coenzyme A + O-Succinyl-L-homoserine  (cytosol)
   Genes: Bacillus_pumilus_TUAT1__.RAST.CDS.1995

27. O-succinylhomoserine lyase (elimination) (SHSL4)
   Water + O-Succinyl-L-homoserine => 2-Oxobutanoate + proton + Ammonium + Succinate  (cytosol)
   Genes: Bacillus_pumilus_TUAT1__.RAST.CDS.1162

28. RE3009C
   Phosphoadenosine phosphosulfate + Reduced thioredoxin => 2 proton + adenosine 3,5-bismonophosphate(4-) + Sulfite + Oxidized thioredoxin  (cytosol)
   Genes: Bacillus_pumilus_TUAT1__.RAST.CDS.1519 and Bacillus_pumilus_TUAT1__.RAST.CDS.1519

29. Serine acetyltransferase (EC 2.3.1.30) (SERATi)
   Acetyl-CoA + L-serine => O-Acetyl-L-serine + Coenzyme A  (cytosol)
   Genes: Bacillus_pumilus_TUAT1__.RAST.CDS.97

30. L-Serine Ammonia-Lyase Ec:4.3.1.17 (r0060)
   L-serine => Ammonium + Pyruvate  (cytosol)
   Genes: Bacillus_pumilus_TUAT1__.RAST.CDS.1546 and Bacillus_pumilus_TUAT1__.RAST.CDS.1547

Genes: Bacillus_pumilus_TUAT1__.RAST.CDS.1261, Bacillus_pumilus_TUAT1__.RAST.CDS.2458, Bacillus_pumilus_TUAT1__.RAST.CDS.876, Bacillus_pumilus_TUAT1__.RAST.CDS.1162, Bacillus_pumilus_TUAT1__.RAST.CDS.2459, Bacillus_pumilus_TUAT1__.RAST.CDS.2456, Bacillus_pumilus_TUAT1__.RAST.CDS.2967, Bacillus_pumilus_TUAT1__.RAST.CDS.1163, Bacillus_pumilus_TUAT1__.RAST.CDS.2796, Bacillus_pumilus_TUAT1__.RAST.CDS.76, Bacillus_pumilus_TUAT1__.RAST.CDS.2457, Bacillus_pumilus_TUAT1__.RAST.CDS.1304, Bacillus_pumilus_TUAT1__.RAST.CDS.1302, Bacillus_pumilus_TUAT1__.RAST.CDS.272, Bacillus_pumilus_TUAT1__.RAST.CDS.1301, Bacillus_pumilus_TUAT1__.RAST.CDS.1995, Bacillus_pumilus_TUAT1__.RAST.CDS.2843, Bacillus_pumilus_TUAT1__.RAST.CDS.1970, Bacillus_pumilus_TUAT1__.RAST.CDS.1073, Bacillus_pumilus_TUAT1__.RAST.CDS.1519, Bacillus_pumilus_TUAT1__.RAST.CDS.2863, Bacillus_pumilus_TUAT1__.RAST.CDS.97, Bacillus_pumilus_TUAT1__.RAST.CDS.1300, Bacillus_pumilus_TUAT1__.RAST.CDS.3571, Bacillus_pumilus_TUAT1__.RAST.CDS.1546, Bacillus_pumilus_TUAT1__.RAST.CDS.1547